acetylene degradation in Nostoc punctiforme
Subsystem of Nostoc-punctiforme (paromita98/RECONSTRUCTION-OF-GENOME-SCALE-METABOLIC-MODEL), a genome-scale metabolic model of Nostoc punctiforme. It holds 20 reactions and 3 genes.

1. acetyl-CoA:phosphate acetyltransferase (rxn00173_c0), EC 2.3.1.8
   Phosphate + Acetyl-CoA <=> CoA + Acetylphosphate  (cytosol)

2. ATP:acetate phosphotransferase (rxn00225_c0), EC 2.7.2.1
   ATP + Acetate <=> ADP + Acetylphosphate  (cytosol)
   Genes: NC_010628_1_6039825_6041033

3. Ethanol:NAD+ oxidoreductase (rxn00543_c0), EC 1.1.1.1
   NAD + Ethanol <=> H+ + NADH + Acetaldehyde  (cytosol)
   Genes: NC_010628_1_7714506_7713340

4. Glycerol:NAD+ oxidoreductase (rxn00763_c0), EC 1.1.1.1
   NAD + Glycerol <=> H+ + NADH + D-Glyceraldehyde  (cytosol)
   Genes: NC_010628_1_2990710_2989949 or NC_010628_1_7714506_7713340

5. Retinol:NAD+ oxidoreductase (rxn01530_c0), EC 1.1.1.1
   NAD + Retinol <=> H+ + NADH + Retinal  (cytosol)
   Genes: NC_010628_1_7714506_7713340

6. Propane-1,3-diol:NAD+ 1-oxidoreductase (rxn01710_c0), EC 1.1.1.1
   H+ + NADH + Propanal <=> NAD + Optal  (cytosol)
   Genes: NC_010628_1_7714506_7713340

7. Phenylethylalcohol:NAD+ oxidoreductase (rxn01902_c0), EC 1.1.1.1
   NAD + 2-phenylethanol <=> H+ + NADH + alpha-Tolualdehyde  (cytosol)
   Genes: NC_010628_1_7714506_7713340

8. 4-Hydroxyphenylethanol:NAD+ oxidoreductase (rxn02996_c0), EC 1.1.1.1
   NAD + Tyrosol <=> H+ + NADH + 4-Hydroxyphenylacetaldehyde  (cytosol)
   Genes: NC_010628_1_7714506_7713340

9. rxn03282 (rxn03282_c0), EC 1.1.1.1
   NAD + 5beta-Cholestane-3alpha,7alpha,26-triol <=> H+ + NADH + 3alpha,7alpha-Dihydroxy-5beta-cholestan-26-al  (cytosol)
   Genes: NC_010628_1_7714506_7713340

10. 3,4-Dihydroxyphenylethyleneglycol:NAD+ oxidoreductase (rxn03333_c0), EC 1.1.1.1
   NAD + 3,4-Dihydroxyphenylethyleneglycol <=> H+ + NADH + 3,4-Dihydroxymandelaldehyde  (cytosol)
   Genes: NC_010628_1_7714506_7713340

11. acetaldehyde hydro-lyase (rxn03681_c0), EC 4.2.1.112
   H2O + Ethyne => Acetaldehyde  (cytosol)

12. 3-Methylbutanol:NAD(P) oxidoreductase (rxn03955_c0), EC 1.1.1.1
   NAD + Isoamyl alcohol <=> H+ + NADH + 3-Methylbutanal  (cytosol)
   Genes: NC_010628_1_7714506_7713340

13. 1-hydroxymethylnaphthalene:NAD+ oxidoreductase (rxn04726_c0), EC 1.1.1.1
   NAD + 1-Naphthalenemethanol <=> H+ + NADH + 1-Naphthaldehyde  (cytosol)
   Genes: NC_010628_1_7714506_7713340

14. (2-naphthyl)methanol:NAD+ oxidoreductase (rxn04736_c0), EC 1.1.1.1
   NAD + (2-Naphthyl)methanol <=> H+ + NADH + 2-Naphthaldehyde  (cytosol)
   Genes: NC_010628_1_7714506_7713340

15. Trichloroethanol:NAD+ oxidoreductase (rxn04908_c0), EC 1.1.1.1
   H+ + NADH + Chloral hydrate => H2O + NAD + Trichloroethanol  (cytosol)
   Genes: NC_010628_1_7714506_7713340

16. alcophosphamide:NAD+ oxidoreductase (rxn11809_c0), EC 1.1.1.1
   H+ + NADH + Aldophosphamide <=> NAD + Alcophosphamide  (cytosol)
   Genes: NC_010628_1_7714506_7713340

17. 2-phenyl-1,3-propanediol monocarbamate:NAD+ oxidoreductase (rxn11834_c0), EC 1.1.1.1
   NAD + 2-Phenyl-1,3-propanediol monocarbamate <=> H+ + NADH + 3-Carbamoyl-2-phenylpropionaldehyde  (cytosol)
   Genes: NC_010628_1_7714506_7713340

18. 4-hydroxy-5-phenyltetrahydro-1,3-oxazin-2-one:NAD+ oxidoreductase (rxn11838_c0), EC 1.1.1.1
   NAD + 4-Hydroxy-5-phenyltetrahydro-1,3-oxazin-2-one <=> H+ + NADH + 5-Phenyl-1,3-oxazinane-2,4-dione  (cytosol)
   Genes: NC_010628_1_7714506_7713340

19. trans-3-Chloro-2-propene-1-ol:NAD+ oxidoreductase (rxn14054_c0), EC 1.1.1.1
   NAD + trans-3-Chloro-2-propene-1-ol <=> H+ + NADH + 3-Chloroallyl aldehyde  (cytosol)
   Genes: NC_010628_1_7714506_7713340

20. cis-3-Chloro-2-propene-1-ol:NAD+ oxidoreductase (rxn14089_c0), EC 1.1.1.1
   NAD + cis-3-Chloro-2-propene-1-ol <=> H+ + NADH + cis-3-Chloroallyl aldehyde  (cytosol)
   Genes: NC_010628_1_7714506_7713340

Genes: NC_010628_1_6039825_6041033, NC_010628_1_7714506_7713340, NC_010628_1_2990710_2989949